One subsystem of AGORA2 Escherichia coli KTE154, a genome-scale metabolic model of Escherichia coli KTE154, version 2.01: 34 reactions and 37 genes.

- 3-hydroxycinnamic acid + H+ + NADH + O2 => 2,3-dihydroxicinnamic acid + H2O + NAD+ in the cytosol. 3-hydroxycinnamate hydroxylase (EC 1.14.13.-), encoded by A317_RS15245.
- 2,3-dihydroxicinnamic acid + O2 => H+ + 2-hydroxy-6-ketononatrienedioate in the cytosol. 2,3-dihydroxycinnamate 1,2-dioxygenase (EC 1.13.11.16), encoded by A317_RS15250.
- H2O + 2-hydroxy-6-ketononatrienedioate => Fumarate + H+ + 2-Oxopent-4-enoate in the cytosol. 2-hydroxy-6-ketononotrienedioate hydrolase (EC 3.7.1.14), encoded by A317_RS15255.
- H2O + 2-Oxopent-4-enoate => 4-Hydroxy-2-oxopentanoate in the cytosol. 2-oxopent-4-enoate hydratase (EC 4.2.1.80), encoded by A317_RS15260 or WP_000160710.1.
- 4-Hydroxy-2-oxopentanoate => Acetaldehyde + Pyruvate in the cytosol. 4-hydroxy-2-oxopentanoate aldolase (EC 4.1.3.39), encoded by (WP_001013494.1 or A317_RS15270) or (A317_RS15270 or WP_001013494.1).
- 3-(3-hydroxy-phenyl)propionate + H+ + NADH + O2 => 3-(2,3-Dihydroxyphenyl)propanoate + H2O + NAD+ in the cytosol. 3-(3-hydroxy-phenyl)propionate hydroxylase (EC 1.14.13.-), encoded by A317_RS15245.
- 3-(2,3-Dihydroxyphenyl)propanoate + O2 => H+ + 2-Hydroxy-6-oxonona-2,4-diene-1,9-dioate in the cytosol. 2,3-dihydroxypheylpropionate 1,2-dioxygenase (EC 1.13.11.16), encoded by A317_RS15250.
- H2O + 2-Hydroxy-6-oxonona-2,4-diene-1,9-dioate => H+ + 2-Oxopent-4-enoate + Succinate in the cytosol. 2-hydroxy-6-ketonona-2,4-dienedioic acid hydrolase (EC 3.7.1.-), encoded by A317_RS15255.
- trans-Cinnamate + H+ + NADH + O2 => cis-3-(3-carboxyethenyl)-3,5-cyclohexadiene-1,2-diol + NAD+ in the cytosol. Cinnamate dioxygenase (EC 1.14.12.19, 1.14.12.-), encoded by A317_RS02760 or A317_RS02765.
- cis-3-(3-carboxyethenyl)-3,5-cyclohexadiene-1,2-diol + NAD+ => 2,3-dihydroxicinnamic acid + H+ + NADH in the cytosol. 2,3-dihydroxycinnamate dehydrogenase (EC 1.3.1.87), encoded by A317_RS02775.
- D-Erythrose 4-phosphate + H2O + Phosphoenolpyruvate => 2-Dehydro-3-deoxy-D-arabino-heptonate 7-phosphate + phosphate in the cytosol. 3-deoxy-D-arabino-heptulosonate 7-phosphate synthetase (EC 4.1.2.15), encoded by unknown genes and (A317_RS03100 or A317_RS17165 or A317_RS22345).
- 2-Dehydro-3-deoxy-D-arabino-heptonate 7-phosphate => 3-Dehydroquinate + phosphate in the cytosol. 3-dehydroquinate synthase (EC 4.2.3.4), encoded by A317_RS07255 or WP_000439848.1.
- 3-Dehydroquinate => 3-Dehydroshikimate + H2O in the cytosol. 3-dehydroquinate dehydratase, irreversible (EC 4.2.1.10), encoded by A317_RS22280.
- 3-Dehydroshikimate + H+ + NADPH <=> NADP+ + Shikimate in the cytosol. shikimate dehydrogenase (EC 1.1.1.25), encoded by A317_RS06710 or A317_RS22275 or WP_000383469.1.
- NAD+ + Shikimate <=> 3-Dehydroshikimate + H+ + NADH in the cytosol. shikimate:NAD+ 3-oxidoreductase, encoded by WP_000383469.1.
- ATP + Shikimate => ADP + H+ + Shikimate 5-phosphate in the cytosol. shikimate kinase (EC 2.7.1.71), encoded by 1182728.3.1434_1.peg.
- Phosphoenolpyruvate + Shikimate 5-phosphate <=> 5-O-(1-Carboxyvinyl)-3-phosphoshikimate + phosphate in the cytosol. 3-phosphoshikimate 1-carboxyvinyltransferase (EC 2.5.1.19), encoded by 1182728.3.3545_6.peg.
- 5-O-(1-Carboxyvinyl)-3-phosphoshikimate => chorismate + phosphate in the cytosol. chorismate synthase (EC 4.2.3.5), encoded by 1182728.3.357.peg.
- chorismate => Prephenate in the cytosol. chorismate mutase (EC 5.4.99.5), encoded by 1182728.3.3124_10.peg or 1182728.3.613_10_13.peg or 1182728.3.614_10_23.peg.
- L-Arogenate + 2-Oxoglutarate <=> L-glutamate + Prephenate in the cytosol. L-arogenate aminotransferase, encoded by WP_001301395.1 or A317_RS05680.
- 2-Oxoglutarate + L-phenylalanine <=> L-glutamate + keto-phenylpyruvate in the cytosol. Phenylalanine Transaminase (EC 2.6.1.1, 2.6.1.42, 2.6.1.5, 2.6.1.57, 2.6.1.58, 2.6.1.9), encoded by 1182728.3.2190_16.peg or 1182728.3.3566_21.peg or 1182728.3.40_20.peg.
- O2 + keto-phenylpyruvate => 2-Hydroxyphenylacetate + CO2 in the cytosol. Phenylpyruvate:Oxygen Oxidoreductase (Hydroxylating, Decarboxylating) (EC 1.13.11.27), encoded by A317_RS11920 or A317_RS11920.
- L-Arogenate + Oxaloacetate <=> L-aspartate + Prephenate in the cytosol. L-arogenate:2-oxoglutarate aminotransferase (EC 2.6.1.57), encoded by 1182728.3.2190_16.peg or 1182728.3.3566_21.peg or 1182728.3.40_20.peg.
- H+ + Prephenate => CO2 + H2O + keto-phenylpyruvate in the cytosol. prephenate dehydratase (EC 4.2.1.51), encoded by 1182728.3.613_10_13.peg.
- NADP+ + Quinate <=> 3-Dehydroquinate + H+ + NADPH in the cytosol. L-quinate:NADP+ 3-oxidoreductase, encoded by WP_000383469.1.
- NAD+ + Quinate <=> 3-Dehydroquinate + H+ + NADH in the cytosol. Quinate:NAD+ 5-oxidoreductase, encoded by WP_000383469.1.
- H+ + Melilotate + NADH + O2 => 3-(2,3-Dihydroxyphenyl)propanoate + H2O + NAD+ in the cytosol. Melilotate 3-monooxygenase (EC 1.14.13.4), encoded by A317_RS15245.
- H+ + L-phenylalanine => CO2 + 2-phenylethanamine in the cytosol. L-Phenylalanine Carboxy-Lyase (EC 4.1.1.28, 4.1.1.53), encoded by WP_001005579.1 or A317_RS10450.
- H+ + NADH + O2 + Phenylpropanoate => cis-3-(3-carboxyethyl)-3,5-cyclohexadiene-1,2-diol + NAD+ in the cytosol. Phenylpropanoate Dioxygenase (EC 1.14.12.19), encoded by A317_RS02760 or A317_RS02765 or (A317_RS02780 and A317_RS02770).
- cis-3-(3-carboxyethyl)-3,5-cyclohexadiene-1,2-diol + NAD+ => 3-(2,3-Dihydroxyphenyl)propanoate + H+ + NADH in the cytosol. 2,3-dihydroxyphenylpropionate dehydrogenase (EC 1.3.1.87), encoded by A317_RS02775.
- H2O + NAD+ + phenylacetaldehyde => 2 H+ + NADH + phenylacetate in the cytosol. Phenylacetaldehyde:NAD+ Oxidoreductase Phenylalanine Metabolism Styrene Degradation (EC 1.2.1.5), encoded by A317_RS20480.
- ATP + CoA + phenylacetate => AMP + phenylacetyl-CoA(4-) + Diphosphate in the cytosol. Phenylacetate Coenzyme A Ligase (EC 6.2.1.30), encoded by A317_RS20545.
- H2O + O2 + phenylacetyl-CoA(4-) => cis-dihydrodiol derivative of phenylacetyl-CoA in the cytosol. predicted multicomponent oxygenase/reductase subunit for phenylacetic acid degradation (EC 1.14.13.149), no gene assigned.
- CoA + cis-dihydrodiol derivative of phenylacetyl-CoA + H2O => Acetyl-CoA + 3-hydroxyadipyl-CoA in the cytosol. Beta-ketoadipyl-CoA thiolase (EC 2.3.1.16), no gene assigned.

Subsystem: Phenylalanine metabolism